A KEGG organism pathway
Organism: Pseudomonas sp. Y39-6 (Prokaryotes > Bacteria > other Gammaproteobacteria > Pseudomonas)
Derived from the reference map by orthology, which does not show that the pathway is active here.

[Genes]
  recJ (HXW90_25460): (GenBank) single-stranded-DNA-specific exonuclease RecJ [K07462; EC 3.1.-.-]
  HXW90_04425: single-stranded DNA-binding protein [K03111]
  HXW90_11500: single-stranded DNA-binding protein [K03111]
  HXW90_20780: single-stranded DNA-binding protein [K03111]
  HXW90_21940: single-stranded DNA-binding protein [K03111]
  HXW90_28145: single-stranded DNA-binding protein [K03111]
  recF (HXW90_00015): (GenBank) DNA replication/repair protein RecF [K03629]
  recO (HXW90_06045): (GenBank) DNA repair protein RecO [K03584]
  recR (HXW90_23370): (GenBank) recombination protein RecR [K06187]
  recA (HXW90_06650): (GenBank) recombinase RecA [K03553]
  polA (HXW90_00440): (GenBank) DNA polymerase I [K02335; EC 2.7.7.7]
  ruvA (HXW90_25025): (GenBank) Holliday junction branch migration protein RuvA [K03550]
  ruvB (HXW90_25020): (GenBank) Holliday junction branch migration DNA helicase RuvB [K03551; EC 5.6.2.4]
  ruvC (HXW90_25030): (GenBank) crossover junction endodeoxyribonuclease RuvC [K01159; EC 3.1.21.10]
  recG (HXW90_30650): (GenBank) ATP-dependent DNA helicase RecG [K03655; EC 5.6.2.4]
  recB (HXW90_26580): (GenBank) exodeoxyribonuclease V subunit beta [K03582; EC 3.1.11.5]
  recC (HXW90_26585): (GenBank) exodeoxyribonuclease V subunit gamma [K03583; EC 3.1.11.5]
  recD (HXW90_26575): (GenBank) exodeoxyribonuclease V subunit alpha [K03581; EC 3.1.11.5]
  dnaE (HXW90_07135): (GenBank) DNA polymerase III subunit alpha [K02337; EC 2.7.7.7]
  dnaN (HXW90_00010): (GenBank) DNA polymerase III subunit beta [K02338; EC 2.7.7.7]
  dnaX (HXW90_23385): (GenBank) DNA polymerase III subunit gamma/tau [K02343; EC 2.7.7.7]
  HXW90_27700: DNA polymerase III subunit delta [K02340; EC 2.7.7.7]
  HXW90_23995: DNA polymerase III subunit delta' [K02341; EC 2.7.7.7]
  dnaQ (HXW90_17560): (GenBank) DNA polymerase III subunit epsilon [K02342; EC 2.7.7.7]
  HXW90_27555: 3'-5' exonuclease [K02342; EC 2.7.7.7]
  HXW90_28830: 3'-5' exonuclease [K02342; EC 2.7.7.7]
  HXW90_06005: DNA polymerase III subunit chi [K02339; EC 2.7.7.7]
  HXW90_02005: primosomal protein N' [K04066; EC 5.6.2.4]

The pathway described above: Homologous recombination - Pseudomonas sp. Y39-6
KEGG pathway psyq03440
Class: Genetic Information Processing > Replication and repair
